One subsystem of bin17_IDBA_re-assembly_contigs.fa_assembly.RAST.mdl (vicru93/Community-scale-metabolic-modelling-in-AD), a genome-scale metabolic model of an organism or community that the file does not name: 11 reactions and 15 genes.
The model file names no subsystems; reactions are grouped by the subsystem or pathway that their identifiers have in BiGG, VMH, KEGG or MetaCyc, so a group may be only a fragment of its pathway.

reaction | equation | compartment | EC | gene rule | PMID
5-Amino-2-oxopentanoate:2-oxoglutarate aminotransferase | 2-Oxoglutarate + L-histidinol-phosphate <-> L-Glutamate + imidazole acetol-phosphate | cytosol | 2.6.1.9 | bin17_IDBA_re-assembly_contigs.fa_assembly.RAST.CDS.538 and bin17_IDBA_re-assembly_contigs.fa_assembly.RAST.CDS.538_mRNA | -
5-Formiminotetrahydrofolate:L-glutamate N-formiminotransferase | L-Glutamate + 5-Formiminotetrahydrofolate <-> Tetrahydrofolate + N-Formimino-L-glutamate | cytosol | 2.1.2.5 | bin17_IDBA_re-assembly_contigs.fa_assembly.RAST.CDS.868 or bin17_IDBA_re-assembly_contigs.fa_assembly.RAST.CDS.868 | -
1-(5-phospho-D-ribosyl)-ATP:diphosphate phospho-alpha-D-ribosyl-transferase | ATP + PRPP -> PPi + H+ + Phosphoribosyl-ATP | cytosol | 2.4.2.17 | bin17_IDBA_re-assembly_contigs.fa_assembly.RAST.CDS.537 | -
Phosphoribosyl-ATP pyrophosphohydrolase | H2O + Phosphoribosyl-ATP -> PPi + 2 H+ + Phosphoribosyl-AMP | cytosol | 3.6.1.31 | bin17_IDBA_re-assembly_contigs.fa_assembly.RAST.CDS.543 | -
1-(5-phospho-D-ribosyl)-AMP 1,6-hydrolase | H2O + Phosphoribosyl-AMP <-> phosphoribosylformiminoaicar-phosphate | cytosol | 3.5.4.19 | bin17_IDBA_re-assembly_contigs.fa_assembly.RAST.CDS.543 | -
N-(5'-Phospho-D-ribosylformimino)-5-amino-1- (5''-phospho-D-ribosyl)-4-imidazolecarboxamide ketol-isomerase | H+ + phosphoribosylformiminoaicar-phosphate <-> phosphoribulosylformimino-AICAR-phosphate | cytosol | 5.3.1.16 | bin17_IDBA_re-assembly_contigs.fa_assembly.RAST.CDS.541_mRNA and bin17_IDBA_re-assembly_contigs.fa_assembly.RAST.CDS.541 | -
Imidazole-glycerol-3-phosphate synthase | L-Glutamine + phosphoribulosylformimino-AICAR-phosphate -> L-Glutamate + 2 H+ + D-erythro-imidazol-glycerol-phosphate + AICAR | cytosol | 4.3.2.10, 4.1.3.-, 2.4.2.- | bin17_IDBA_re-assembly_contigs.fa_assembly.RAST.CDS.542 and bin17_IDBA_re-assembly_contigs.fa_assembly.RAST.CDS.540 and bin17_IDBA_re-assembly_contigs.fa_assembly.RAST.CDS.542_mRNA and bin17_IDBA_re-assembly_contigs.fa_assembly.RAST.CDS.540_mRNA | -
D-erythro-1-(Imidazol-4-yl)glycerol 3-phosphate hydro-lyase | D-erythro-imidazol-glycerol-phosphate -> H2O + imidazole acetol-phosphate | cytosol | 4.2.1.19 | bin17_IDBA_re-assembly_contigs.fa_assembly.RAST.CDS.539 and bin17_IDBA_re-assembly_contigs.fa_assembly.RAST.CDS.539_mRNA | -
L-Histidinol-phosphate phosphohydrolase | H2O + L-histidinol-phosphate -> Phosphate + L-Histidinol | cytosol | 3.1.3.15 | - | -
L-Histidinol:NAD+ oxidoreductase | NAD + L-Histidinol <-> NADH + H+ + L-Histidinal | cytosol | 1.1.1.23 | bin17_IDBA_re-assembly_contigs.fa_assembly.RAST.CDS.2383_mRNA and bin17_IDBA_re-assembly_contigs.fa_assembly.RAST.CDS.2383 | -
L-Histidinal:NAD+ oxidoreductase | H2O + NAD + L-Histidinal -> NADH + 2 H+ + L-Histidine | cytosol | 1.1.1.23 | bin17_IDBA_re-assembly_contigs.fa_assembly.RAST.CDS.2383_mRNA and bin17_IDBA_re-assembly_contigs.fa_assembly.RAST.CDS.2383 | -

Genes: bin17_IDBA_re-assembly_contigs.fa_assembly.RAST.CDS.538, bin17_IDBA_re-assembly_contigs.fa_assembly.RAST.CDS.538_mRNA, bin17_IDBA_re-assembly_contigs.fa_assembly.RAST.CDS.537, bin17_IDBA_re-assembly_contigs.fa_assembly.RAST.CDS.2383_mRNA, bin17_IDBA_re-assembly_contigs.fa_assembly.RAST.CDS.2383, bin17_IDBA_re-assembly_contigs.fa_assembly.RAST.CDS.543, bin17_IDBA_re-assembly_contigs.fa_assembly.RAST.CDS.541_mRNA, bin17_IDBA_re-assembly_contigs.fa_assembly.RAST.CDS.541, bin17_IDBA_re-assembly_contigs.fa_assembly.RAST.CDS.542, bin17_IDBA_re-assembly_contigs.fa_assembly.RAST.CDS.540, bin17_IDBA_re-assembly_contigs.fa_assembly.RAST.CDS.542_mRNA, bin17_IDBA_re-assembly_contigs.fa_assembly.RAST.CDS.540_mRNA, bin17_IDBA_re-assembly_contigs.fa_assembly.RAST.CDS.539, bin17_IDBA_re-assembly_contigs.fa_assembly.RAST.CDS.539_mRNA, bin17_IDBA_re-assembly_contigs.fa_assembly.RAST.CDS.868

Subsystem: Histidine metabolism